One subsystem of GPB:bin_000082 (msysbio/microbetag), a genome-scale metabolic model of an organism or community that the file does not name: 7 reactions and 1 gene.
The model file names no subsystems; reactions are grouped by the subsystem or pathway that their identifiers have in BiGG, VMH, KEGG or MetaCyc, so a group may be only a fragment of its pathway.

1. CHOLINE-SULFATASE-RXN, EC 3.1.6.6
   Choline sulfate + H2O → Choline + H+ + Sulfate  (cytosol)
   Genes: GPB_bin_000082_GPB_bin_000082_contig_000001_903

2. Carnitine 3 dehydrogenase
   L-Carnitine + NAD+ → 3 dehydrocarnitine + H+ + NADH  (cytosol)

3. 3 oxoacid CoA transferase  Succinyl CoA dehydrocarnitine
   3 dehydrocarnitine + Succinyl-CoA → 3 dehydrocarnitine coenzyme A + Succinate  (cytosol)

4. Glycine betaine CoA C acetyltransferase
   CoA + 3 dehydrocarnitine coenzyme A ⇌ Acetyl-CoA + Glycine betaine coenzyme A  (cytosol)

5. Glycine betaine CoA thioesterase
   Glycine betaine coenzyme A + H2O → CoA + Glycine betaine + H+  (cytosol)

6. Glycine betaine demethylase
   Glycine betaine + H2O + O2 → N,N-Dimethylglycine + Formaldehyde + Hydrogen peroxide  (cytosol)

7. Dimethylglycine dehydrogenase
   N,N-Dimethylglycine + H2O + NAD+ ⇌ Formaldehyde + H+ + NADH + Sarcosine  (cytosol)

Subsystem: Alternate Carbon and Nitrogen source, Amines and Polyamines Metabolism